One subsystem of KBase model GCF_000005845.2, a genome-scale metabolic model of Escherichia coli str. K-12 substr. MG1655: 6 reactions and 8 genes.
The model file names no subsystems; reactions are grouped by the subsystem or pathway that their identifiers have in BiGG, VMH, KEGG or MetaCyc, so a group may be only a fragment of its pathway.

reaction | equation | compartment | EC | gene rule | PMID
dTTP:alpha-D-glucose-1-phosphate thymidylyltransferase | Glucose-1-phosphate + TTP ⇌ PPi + dTDPglucose | cytosol | 2.7.7.24 | rfbA [b2039] and rffH [b3789] | -
dTDPglucose 4,6-hydro-lyase | dTDPglucose → H2O + dTDP-4-oxo-6-deoxy-D-glucose | cytosol | 4.2.1.46 | rfbB [b2041] and rffG [b3788] | -
dTDP-4-dehydro-6-deoxy-D-glucose 3,5-epimerase | dTDP-4-oxo-6-deoxy-D-glucose ⇌ dTDP-4-oxo-L-rhamnose | cytosol | 5.1.3.13 | rfbC [b2038] | -
dTDP-6-deoxy-L-mannose:NADP+ 4-oxidoreductase | NADP + dTDP-rhamnose ⇌ NADPH + H+ + dTDP-4-oxo-L-rhamnose | cytosol | 1.1.1.133 | rfbD [b2040] | -
1D-myo-Inositol 3-phosphate phosphohydrolase | H2O + Inositol 3-phosphate → Phosphate + L-Inositol | cytosol | 3.1.3.25 | suhB [b2533] | -
ATP:D-glucose 6-phosphotransferase | ATP + D-Glucose ⇌ ADP + H+ + D-glucose-6-phosphate | cytosol | 2.7.1.1, 2.7.1.2 | glk [b2388] | -

Genes: rfbC, rfbB, rffG, rfbA, rffH, suhB, glk, rfbD

Subsystem: Streptomycin biosynthesis